Generated by homology with MetaCyc database (JunGeng/Microbiota-D3): glycolysis IV (plant cytosol)
Organism: an organism or community that the file does not name
8 reactions and 10 genes.

reaction | equation | compartment | EC | gene rule | PMID
6-phosphofructokinase;6-phosphofructose kinase | ATP + beta-D-fructofuranose 6-phosphate → ADP + beta-D-fructose 1,6-bisphosphate + H+ | system | 2.7.1.11 | WP_012738733.1 or WP_012739904.1 | -
fructose-bisphosphate aldolase;fructose-1,6-bisphosphate aldolase;D-fructose-1,6-bisphosphate D-glyceraldehyde-3-phosphate-lyase (glycerone-phosphate-forming);fructose bisphosphate aldolase;D-fructose 1,6-bisphosphate aldolase | beta-D-fructose 1,6-bisphosphate ⇌ glycerone phosphate + D-glyceraldehyde 3-phosphate | system | 4.1.2.13 | WP_012740054.1 | -
triose phosphate isomerase;D-glyceraldehyde-3-phosphate aldose-ketose-isomerase;triosephosphate isomerase;triose-phosphate isomerase | D-glyceraldehyde 3-phosphate ⇌ glycerone phosphate | system | 5.3.1.1 | WP_012739422.1 or WP_041688118.1 | -
glyceraldehyde-3-phosphate dehydrogenase;NAD-dependent glyceraldehyde-3-phosphate dehydrogenase;NAD+-dependent glyceraldehyde-3-phosphate dehydrogenase;glyceraldehyde 3-phosphate dehydrogenase | D-glyceraldehyde 3-phosphate + NAD+ + phosphate ⇌ 3-phospho-D-glyceroyl-phosphate + NADH + H+ | system | 1.2.1.12 | WP_012739424.1 | -
phosphoglycerate kinase;3-phosphoglycerate kinase | ATP + 3-phospho-D-glycerate ⇌ ADP + 3-phospho-D-glyceroyl-phosphate | system | 2.7.2.3 | WP_041688118.1 | -
2,3-bisphosphoglycerate-independent phosphoglycerate mutase;2,3-bisphosphoglycerate-dependent phosphoglycerate mutase;cofactor-independent phosphoglycerate mutase | 2-phospho-D-glycerate ⇌ 3-phospho-D-glycerate | system | 5.4.2.12 | WP_012738562.1 or WP_012739421.1 | -
enolase;phosphoglycerate enolase;phosphopyruvate hydratase | 2-phospho-D-glycerate ⇌ phosphoenolpyruvate + H2O | system | 4.2.1.11 | WP_012739625.1 | -
pyruvate kinase | ADP + phosphoenolpyruvate + H+ → ATP + pyruvate | system | 2.7.1.40 | WP_041688110.1 | -

Genes: WP_012739424.1, WP_012740054.1, WP_012738733.1, WP_012739904.1, WP_012738562.1, WP_012739421.1, WP_012739625.1, WP_012739422.1, WP_041688118.1, WP_041688110.1